P. pastoris model iMT1026 v3 (bcoltman/Kphaffii_NearZero): Histidine Metabolism
Organism: Komagataella phaffii GS115
19 reactions and 11 genes.

reaction | equation | compartment | EC | gene rule | PMID
FTCD: formimidoyltransferase cyclodeaminase | 2 H+ + 5-Formiminotetrahydrofolate <-> Ammonium + 5,10-Methenyltetrahydrofolate | cytosol | 4.3.1.4 | - | -
ALLTNr: allantoinase, reversible reaction | H2O + Allantoin <-> H+ + Allantoate | cytosol | 3.5.2.5 | PAS_chr1-3_0023 | -
ALLTAHr: Allantoate amidinohydrolase, reversible | H2O + Allantoate <-> (-)-Ureidoglycolate + Urea | cytosol | 3.5.3.4 | PAS_chr2-1_0749 | -
UGLYCHr: Ureidoglycolate hydrolase | H2O + 2 H+ + (-)-Ureidoglycolate <-> CO2 + 2 Ammonium + Glyoxylate | cytosol | 3.5.3.19 | PAS_chr2-1_0292 | -
ATPPRT: ATP phosphoribosyltransferase | ATP + 5-Phospho-alpha-D-ribose 1-diphosphate -> Diphosphate + 1-(5-Phosphoribosyl)-ATP | cytosol | 2.4.2.17 | PAS_chr1-4_0234 | -
PRATPP: phosphoribosyl-ATP pyrophosphatase | H2O + 1-(5-Phosphoribosyl)-ATP -> Diphosphate + H+ + 1-(5-Phosphoribosyl)-AMP | cytosol | 3.6.1.31 | PAS_chr1-4_0160 | -
PRAMPC: phosphoribosyl-AMP cyclohydrolase | H2O + 1-(5-Phosphoribosyl)-AMP -> 1-(5-Phosphoribosyl)-5-[(5-phosphoribosylamino)methylideneamino]imidazole-4-carboxamide | cytosol | 3.5.4.19 | PAS_chr1-4_0160 | -
PRMICIi: 1-(5-phosphoribosyl)-5-[(5-phosphoribosylamino)methylideneamino)imidazole-4-carboxamide isomerase (irreversible) | 1-(5-Phosphoribosyl)-5-[(5-phosphoribosylamino)methylideneamino]imidazole-4-carboxamide -> 5-[(5-phospho-1-deoxyribulos-1-ylamino)methylideneamino]-1-(5-phosphoribosyl)imidazole-4-carboxamide | cytosol | 5.3.1.16 | PAS_chr4_0343 | -
IG3PS: Imidazole-glycerol-3-phosphate synthase | L-Glutamine + 5-[(5-phospho-1-deoxyribulos-1-ylamino)methylideneamino]-1-(5-phosphoribosyl)imidazole-4-carboxamide -> H+ + L-Glutamate + D-erythro-1-(Imidazol-4-yl)glycerol 3-phosphate + 5-Amino-1-(5-Phospho-D-ribosyl)imidazole-4-carboxamide | cytosol | 2.4.2.- | PAS_chr4_0703 | -
IGPDH: imidazoleglycerol-phosphate dehydratase | D-erythro-1-(Imidazol-4-yl)glycerol 3-phosphate -> H2O + 3-(Imidazol-4-yl)-2-oxopropyl phosphate | cytosol | 4.2.1.19 | PAS_chr3_0788 | -
HSTPT: histidinol-phosphate transaminase | L-Glutamate + 3-(Imidazol-4-yl)-2-oxopropyl phosphate -> 2-Oxoglutarate + L-Histidinol phosphate | cytosol | 2.6.1.9 | PAS_chr2-1_0684 | -
HISTP: histidinol-phosphatase | H2O + L-Histidinol phosphate -> Phosphate + L-Histidinol | cytosol | 3.1.3.15 | PAS_chr1-1_0397 | -
HISTD1: histidinol dehydrogenase (step 1) | NAD+ + L-Histidinol -> H+ + NADH + L-Histidinal | cytosol | 1.1.1.23 | PAS_chr1-4_0160 | -
HISTD: histidinol dehydrogenase (step 2) | H2O + NAD+ + L-Histidinal -> 2 H+ + NADH + L-Histidine | cytosol | 1.1.1.23 | PAS_chr1-4_0160 | -
ARMT: hnRNP arginine N-methyltransferase | S-Adenosyl-L-methionine + L-Histidine -> H+ + S-Adenosyl-L-homocysteine + N(pai)-Methyl-L-histidine | cytosol | 2.1.1.- | PAS_chr1-3_0033 | -
HISD: histidase | L-Histidine -> Ammonium + Urocanate | cytosol | 4.3.1.3 | - | -
URCN: urocanase | H2O + Urocanate -> 4-Imidazolone-5-propanoate | cytosol | 4.2.1.49 | - | -
IZPN: imidazolonepropionase | H2O + 4-Imidazolone-5-propanoate -> N-Formimino-L-glutamate | cytosol | 3.5.2.7 | - | -
GluForTx: Glutamate formimidoyltransferase | L-Glutamate + 5-Formiminotetrahydrofolate <-> Tetrahydrofolate + N-Formimino-L-glutamate | cytosol | 2.1.2.5 | - | -

Genes: PAS_chr1-3_0033, PAS_chr1-4_0160, PAS_chr2-1_0749, PAS_chr1-3_0023, PAS_chr1-4_0234, PAS_chr1-1_0397, PAS_chr2-1_0684, PAS_chr4_0703, PAS_chr3_0788, PAS_chr4_0343, PAS_chr2-1_0292